SRR9222464.asm1 (Gibbons-Lab/2021_microbiome_course_data): Purine metabolism
Organism: an organism or community that the file does not name
11 reactions and 7 genes.
The model file names no subsystems; reactions are grouped by the subsystem or pathway that their identifiers have in BiGG, VMH, KEGG or MetaCyc, so a group may be only a fragment of its pathway.

- DGDP + H+ + Phosphoenolpyruvate → DGTP + Pyruvate in the cytosol. DGTP:pyruvate 2-O-phosphotransferase, cytosol (EC 2.7.1.40), encoded by k141_125_70 or k141_12_125. Rhea 30791, 30792; KEGG R01858; MetaNetX MNXR95613.
- ATP + Reduced FMN → DATP + FMN C17H19N4O9P + H2O in the cytosol. ANTDR, encoded by k141_89_10.
- ADP + ATP + 4 H+ → P1,P3-Bis(5-adenosyl) triphosphate + Diphosphate in the cytosol. AP3S, encoded by k141_132_18.
- H2O + P1,P3-Bis(5-adenosyl) triphosphate → ADP + AMP + 5 H+ in the cytosol. TPHAP, no gene assigned.
- ATP + Deoxyguanosine → ADP + DGMP + H+ in the cytosol. Deoxyguanosine kinase (EC 2.7.1.113, 2.7.1.145, 2.7.1.74), encoded by k141_131_358. Rhea 19201, 19202; KEGG R01967; MetaNetX MNXR97323.
- ATP + GTP + 6 H+ → AMP + PppGpp in the cytosol. GDPDPKE, encoded by k141_131_45 or k141_61_19.
- H2O + PppGpp → 8 H+ + Phosphate + Guanosine 3',5'-bis(diphosphate) in the cytosol. GDTPR, encoded by k141_61_19.
- H2O + PppGpp → GTP + 7 H+ + Diphosphate in the cytosol. PPGPPDPE, encoded by k141_131_45.
- 2-Deoxy-D-ribose 1-phosphate + 2 H+ ⇌ 2-deoxy-alpha-D-ribose 1-phosphate in the cytosol. R1PI, no gene assigned.
- Reduced FMN + GTP → DGTP + FMN C17H19N4O9P + H2O in the cytosol. RNTR2_2, encoded by k141_89_10.
- DADP + H+ + Phosphoenolpyruvate → DATP + Pyruvate in the cytosol. DATP:pyruvate O2-phosphotransferase Purine metabolism EC:2.7.1.40, encoded by k141_125_70 or k141_12_125. Rhea 30727, 30728; KEGG R01138; MetaNetX MNXR97145.

Genes: k141_125_70, k141_12_125, k141_89_10, k141_132_18, k141_131_358, k141_131_45, k141_61_19